One subsystem of AGORA2 Staphylococcus aureus A5937, a genome-scale metabolic model of Staphylococcus aureus A5937, version 2.01: 5 reactions and 5 genes.

- (S)-2-Acetolactate + H+ → (R)-Acetoin + CO2 in the cytosol. acetolactate decarboxylase (EC 4.1.1.5), encoded by SAFG_RS08250 or SAFG_RS16935. MetaNetX MNXR79588.
- (R)-Acetoin + CoA + NAD+ ⇌ Acetaldehyde + Acetyl-CoA + H+ + NADH in the cytosol. acetoin dehydrogenase complex (EC 2.3.1.190), no gene assigned. MetaNetX MNXR9077.
- R R 2 3 Butanediol + NAD+ ⇌ (R)-Acetoin + H+ + NADH in the cytosol. R R butanediol dehydrogenase (EC 1.1.1.4), encoded by SAFG_RS18210. MetaNetX MNXR79587.
- crotonoyl-CoA(4-) + H+ + NADH ⇌ Butanoyl-CoA + NAD+ in the cytosol. acyl-CoA dehydrogenase (butanoyl-CoA) (EC 1.3.8.1), encoded by SAFG_RS16560 or SAFG_RS18450. MetaNetX MNXR410.
- H+ + trans-Hex-2-enoyl-CoA + NADH ⇌ Hexanoyl-CoA (n-C6:0CoA) + NAD+ in the cytosol. acyl-CoA dehydrogenase (hexanoyl-CoA) (EC 1.3.8.1), encoded by SAFG_RS18450 or SAFG_RS16560. MetaNetX MNXR413.

Subsystem: Butanoate metabolism